SRR9206021.asm1 (Gibbons-Lab/2021_microbiome_course_data): Stickland Reaction
Organism: an organism or community that the file does not name
5 reactions and 3 genes.
The model file names no subsystems; reactions are grouped by the subsystem or pathway that their identifiers have in BiGG, VMH, KEGG or MetaCyc, so a group may be only a fragment of its pathway.

reaction | equation | compartment | EC | gene rule | PMID
ILETA2: Branched-chain-amino-acid transaminase | (S)-3-Methyl-2-oxopentanoate + L-Glutamate ⇌ 2-Oxoglutarate + L-Isoleucine | cytosol | - | k141_64_24 | -
ALATA_D: D-alanine transaminase | 2-Oxoglutarate + D-Alanine ⇌ D-Glutamate + Pyruvate | cytosol | 2.6.1.21 | k141_83_59 | -
IPPT | ADP + Propanoyl phosphate ⇌ ATP + Isovalerate | cytosol | - | - | -
OIVD2E | (S)-3-Methyl-2-oxopentanoate + CoA + 4 H+ + NAD+ → CO2 + 2-methylbutanoyl-CoA + NADH | cytosol | - | - | -
VOR2bE | 3-Methyl-2-oxobutanoate + CoA + Oxidized ferredoxin → CO2 + Reduced ferredoxin + H+ + Isobutyryl-CoA | cytosol | - | k141_38_101 | -

Genes: k141_83_59, k141_64_24, k141_38_101